purine nucleobases degradation II (anaerobic) in an organism or community that the file does not name
Subsystem of GCA_900475675.1 (dienerlab/2026_strain_course), a genome-scale metabolic model of an organism or community that the file does not name. It holds 11 reactions and 6 genes.

1. acetyl-CoA:phosphate acetyltransferase, EC 2.3.1.8
   Phosphate + Acetyl-CoA ⇌ CoA + Acetylphosphate  (cytosol)
   Genes: LS483403_1_729
   KEGG R00230; MetaNetX MNXR103319

2. ATP:acetate phosphotransferase, EC 2.7.2.1
   ATP + Acetate ⇌ ADP + Acetylphosphate  (cytosol)
   Genes: LS483403_1_93
   KEGG R00315; MetaNetX MNXR95269

3. 5,10-methylenetetrahydrofolate:NADP+ oxidoreductase, EC 1.5.1.5
   NADP + 5-10-Methylenetetrahydrofolate ⇌ NADPH + 5-10-Methenyltetrahydrofolate  (cytosol)
   Genes: LS483403_1_467
   KEGG R01220; MetaNetX MNXR101749

4. 5,10-Methenyltetrahydrofolate 5-hydrolase(decyclizing), EC 3.5.4.9
   H2O + 5-10-Methenyltetrahydrofolate ⇌ H+ + 10-Formyltetrahydrofolate  (cytosol)
   Genes: LS483403_1_467
   KEGG R01655; MetaNetX MNXR101748

5. ATP:propanoate phosphotransferase, EC 2.7.2.15, 2.7.2.1
   ATP + Propionate ⇌ ADP + Propionyl phosphate  (cytosol)
   Genes: LS483403_1_93
   KEGG R01353; MetaNetX MNXR106946

6. 2-iminopropanoate deaminase, EC 3.5.99.10
   H2O + 2-iminiopropanoate → Pyruvate + NH3  (cytosol)

7. L-serine ammonia-lyase, EC 4.3.1.19
   L-Serine → Pyruvate + NH3  (cytosol)
   Genes: LS483403_1_1734 and LS483403_1_1735
   KEGG R00220, R00223; MetaNetX MNXR104339

8. L-Serine hydro-lyase (deaminating), EC 4.3.1.17
   L-Serine ⇌ H2O + Dehydroalanine  (cytosol)
   Genes: LS483403_1_1734 and LS483403_1_1735
   KEGG R00590; MetaNetX MNXR104344

9. 2-Aminoacrylate aminohydrolase, EC 4.3.1.17
   H2O + Dehydroalanine → Pyruvate + NH3  (cytosol)
   Genes: LS483403_1_1734 and LS483403_1_1735
   KEGG R08698; MetaNetX MNXR94778

10. 5,10-Methylenetetrahydrofolate:glycine hydroxymethyltransferase, EC 2.1.2.1
   H2O + Glycine + 5-10-Methylenetetrahydrofolate ⇌ L-Serine + Tetrahydrofolate  (cytosol)
   Genes: LS483403_1_749
   KEGG R00945; MetaNetX MNXR100142

11. 5,10-methylenetetrahydromethanopterin:glycine hydroxymethyltransferase, EC 2.1.2.1
   L-Serine + H4MPT → H2O + Glycine + 5,10-Methylenetetrahydromethanopterin  (cytosol)
   Genes: LS483403_1_749 Closed in the default model.